Path2Models BMID000000140693: Steroid hormone biosynthesis
Organism: Roseiflexus sp. (strain RS-1)
3 reactions and 1 gene.
The model assigns no subsystems; reactions are grouped by the KEGG pathway of their KEGG reaction, so a group may be only a fragment of its pathway. Arrows are two-way because the pipeline did not curate directions.

- H(+) + 5alpha-androstane-3,17-dione + NADPH <=> NADP(+) + androsterone in the intracellular. Androsterone:NADP+ oxidoreductase (EC 1.1.1.209, 1.1.1.213, 1.1.1.50), no gene assigned.
- H(+) + androstenedione + NADPH <=> testosterone + NADP(+) in the intracellular. Testosterone:NADP+ 17-oxidoreductase (EC 1.1.1.239, 1.1.1.51, 1.1.1.62, 1.1.1.63, 1.1.1.64), encoded by MetaCyc_GH5Z_222_MONOMER.
- H(+) + NADH(2-) + progesterone <=> pregnenolone + NAD(+) in the intracellular. Pregnenolone:NAD+ 3-oxidoreductase (EC 1.1.1.145, 1.1.1.51, 5.3.3.1), encoded by MetaCyc_GH5Z_222_MONOMER.